Pentose phosphate pathway in Mycoplasmoides pneumoniae 309
Subsystem of 1112856.4 (emmamglass/PATHGENN), a genome-scale metabolic model of Mycoplasmoides pneumoniae 309. It holds 6 reactions and 5 genes.
The model file names no subsystems; reactions are grouped by the subsystem or pathway that their identifiers have in BiGG, VMH, KEGG or MetaCyc, so a group may be only a fragment of its pathway.
Identifiers like mpm:MPNA0630 are KEGG genes, often of other species, which seem to stand in for this genome's matching genes.

reaction | equation | compartment | EC | gene rule | PMID
rxn00784_c: 2-Deoxy-D-Ribose-5-Phosphate Acetaldehyde-Lyase (D-Glyceraldehyde-3-Phosphate-Forming) | deoxyribose-5-phosphate <-> Acetaldehyde + Glyceraldehyde3-phosphate | cytosol | 4.1.2.4 | mpm:MPNA0630 | -
rxn34273_c: Transketolase | alpha-D-Ribose 5-phosphate + D-Xylulose5-phosphate <-> Sedoheptulose7-phosphate + Glyceraldehyde3-phosphate | cytosol | 2.2.1.1 | mpm:MPNA0820 | -
rxn27536_c: D-Fructose 6-phosphate:D-glyceraldehyde-3-phosphate glycolaldehyde transferase | D-Xylulose5-phosphate + D-Erythrose4-phosphate <-> Glyceraldehyde3-phosphate + 6-O-phosphonato-beta-D-fructofuranose | cytosol | 2.2.1.1 | mpm:MPNA0820 | -
rxn38284_c: 5-phosphoribose isomerase | ribose-5-phosphate <-> D-Ribulose5-phosphate | cytosol | 5.3.1.6 | mpj:MPNE_0696 | -
rxn28146_c: Erythrose-4-Phosphate Epimerase | D-Ribulose5-phosphate <-> D-Xylulose5-phosphate | cytosol | 5.1.3.1 | mpj:MPNE_0283 | -
rxn38273_c: 5-phosphoribose pyrophosphorylase | ATP + ribose-5-phosphate <-> AMP + H+ + PRPP | cytosol | 2.7.6.1 | mpb:C985_0076 | -